TBepi2057_SEED_model (celawson87/reverseEcology): Cysteine and methionine metabolism
Organism: an organism or community that the file does not name
13 reactions and 10 genes.
The model file names no subsystems; reactions are grouped by the subsystem or pathway that their identifiers have in BiGG, VMH, KEGG or MetaCyc, so a group may be only a fragment of its pathway.

- L-Serine + Acetyl-CoA -> CoA + O-Acetyl-L-serine in the cytosol_0. serine O-acetyltransferase (EC 2.3.1.30), encoded by kb|g.261663.CDS.836.
- H2S + O-Acetyl-L-serine -> H+ + L-Cysteine + Acetate in the cytosol_0. O3-Acetyl-L-serine acetate-lyase (adding hydrogen sulfide) (EC 2.5.1.47), encoded by kb|g.261663.CDS.835.
- O-Acetyl-L-homoserine + L-Cysteine <-> Cystathionine + Acetate in the cytosol_0. O-Acetyl-L-homoserine succinate-lyase (adding cysteine) (EC 4.2.99.9), encoded by kb|g.261663.CDS.784.
- L-Homoserine + Acetyl-CoA -> O-Acetyl-L-homoserine + CoA in the cytosol_0. Acetyl-CoA:L-homoserine O-acetyltransferase (EC 2.3.1.31), encoded by kb|g.261663.CDS.754.
- O-Acetyl-L-homoserine + H2S2O3 + trdrd -> trdox + Homocysteine + Sulfite + Acetate in the cytosol_0. O-Acetyl-L-homoserine acetate-lyase (adding methanethiol) (EC 2.5.1.49), encoded by kb|g.261663.CDS.753.
- 5-Methyltetrahydrofolate + Homocysteine <-> L-Methionine + Tetrahydrofolate in the cytosol_0. 5-Methyltetrahydrofolate:L-homocysteine S-methyltransferase (EC 2.1.1.14), encoded by kb|g.261663.CDS.153.
- L-Methionine + ATP + H2O -> Phosphate + S-Adenosyl-L-methionine + PPi in the cytosol_0. ATP:L-methione S-adenosyltransferase (EC 2.5.1.6), encoded by kb|g.261663.CDS.954.
- Homocysteine + S-Adenosyl-L-methionine -> H+ + L-Methionine + S-Adenosyl-homocysteine in the cytosol_0. S-Adenosyl-L-methionine:L-homocysteine S-methyltransferase (EC 2.1.1.10), encoded by kb|g.261663.CDS.881.
- H2O + S-Adenosyl-homocysteine <-> Adenosine + Homocysteine in the cytosol_0. S-Adenosyl-L-homocysteine hydrolase (EC 3.3.1.1), encoded by kb|g.261663.CDS.494.
- trdox + L-Methionine + H2O <-> L-Methionine S-oxide + trdrd in the cytosol_0. L-methionine:oxidized-thioredoxin S-oxidoreductase (EC 1.8.4.13), encoded by kb|g.261663.CDS.787.
- O-Acetyl-L-homoserine + H2S -> H+ + Homocysteine + Acetate in the cytosol_0. O-Acetyl-L-homoserine acetate-lyase (adding methanethiol) (EC 4.2.99.10), encoded by kb|g.261663.CDS.753.
- H2O + O-Succinyl-L-homoserine -> H+ + Succinate + NH3 + 2-Oxobutyrate in the cytosol_0. O-Succinyl-L-homoserine succinate-lyase (adding cysteine) (EC 2.5.1.48), encoded by kb|g.261663.CDS.784.
- H2S + O-Succinyl-L-homoserine -> H+ + Succinate + Homocysteine in the cytosol_0. O-Succinyl-L-homoserine succinate-lyase (adding cysteine) (EC 2.5.1.48), encoded by kb|g.261663.CDS.753.

Genes: kb|g.261663.CDS.753, kb|g.261663.CDS.784, kb|g.261663.CDS.835, kb|g.261663.CDS.153, kb|g.261663.CDS.836, kb|g.261663.CDS.754, kb|g.261663.CDS.954, kb|g.261663.CDS.494, kb|g.261663.CDS.881, kb|g.261663.CDS.787